Propanoate metabolism - Devosia sp. MC521
KEGG pathway devo00640
Organism: Devosia sp. MC521 (Prokaryotes > Bacteria > Alphaproteobacteria > Devosia)
Genes are placed on KEGG's reference pathway by orthology. The organism may not use every step.
Class: Metabolism > Carbohydrate metabolism

[Reactions]
  Propenoyl-CoA <=> 3-Hydroxypropionyl-CoA. 3-Hydroxypropionyl-CoA <=> Propenoyl-CoA + H2O (R03045, EC 4.2.1.17). Catalysed by 3-hydroxyacyl-CoA dehydrogenase / enoyl-CoA hydratase / 3-hydroxybutyryl-CoA epimerase: H4N61_14890.
  3-Oxopropanoate => Acetyl-CoA. 3-Oxopropanoate + CoA + NAD+ <=> Acetyl-CoA + CO2 + NADH + H+ (R00705, EC 1.2.1.18, 1.2.1.27). Catalysed by malonate-semialdehyde dehydrogenase (acetylating) / methylmalonate-semialdehyde dehydrogenase: H4N61_00365, H4N61_00635.
  3-Oxopropanoate => Acetyl-CoA. 3-Oxopropanoate + CoA + NADP+ <=> Acetyl-CoA + CO2 + NADPH + H+ (R00706, EC 1.2.1.18). Catalysed by malonate-semialdehyde dehydrogenase (acetylating) / methylmalonate-semialdehyde dehydrogenase: H4N61_00365, H4N61_00635.
  Oxaloacetate + Propanoyl-CoA <=> 2-Methylcitrate. 2-Methylcitrate + CoA <=> Propanoyl-CoA + Oxaloacetate + H2O (R00931, EC 2.3.3.5). Catalysed by 2-methylcitrate synthase: prpC (H4N61_00840).
  2-Methylcitrate => (Z)-But-2-ene-1,2,3-tricarboxylate. 2-Methylcitrate <=> (Z)-But-2-ene-1,2,3-tricarboxylate + H2O (R04424, EC 4.2.1.79). Catalysed by 2-methylcitrate dehydratase: H4N61_00835, H4N61_16375.
  (Z)-But-2-ene-1,2,3-tricarboxylate <=> (2S,3R)-3-Hydroxybutane-1,2,3-tricarboxylate. (2S,3R)-3-Hydroxybutane-1,2,3-tricarboxylate <=> (Z)-But-2-ene-1,2,3-tricarboxylate + H2O (R04425, EC 4.2.1.99). Catalysed by aconitate hydratase A / 2-methylisocitrate dehydratase: acnA (H4N61_16395), acnA (H4N61_16795).
  (2S,3R)-3-Hydroxybutane-1,2,3-tricarboxylate <=> Succinate. (2S,3R)-3-Hydroxybutane-1,2,3-tricarboxylate <=> Pyruvate + Succinate (R00409, EC 4.1.3.30). Catalysed by isocitrate/methylisocitrate lyase: aceA (H4N61_01270); methylisocitrate lyase: prpB (H4N61_00845).
  Propanoyl-CoA <=> Propionyladenylate. Propionyladenylate + CoA <=> AMP + Propanoyl-CoA (R00926, EC 6.2.1.1). Catalysed by acetyl-CoA synthetase: acs (H4N61_11490).
  Propionyladenylate <=> Propanoate. ATP + Propanoate <=> Diphosphate + Propionyladenylate (R01354, EC 6.2.1.1). Catalysed by acetyl-CoA synthetase: acs.
  Enzyme N6-(dihydrolipoyl)lysine => Enzyme N6-(lipoyl)lysine. Enzyme N6-(dihydrolipoyl)lysine + NAD+ <=> Enzyme N6-(lipoyl)lysine + NADH + H+ (R07618, EC 1.8.1.4). Catalysed by dihydrolipoyl dehydrogenase: lpdA (H4N61_08260), H4N61_13435.
  Propenoyl-CoA => Propanoyl-CoA. Propanoyl-CoA + NADP+ <=> Propenoyl-CoA + NADPH + H+ (R00919, EC 1.3.1.-). Catalysed by acrylyl-CoA reductase (NADPH): H4N61_04195.
  3-Oxopropanoate <=> beta-Alanine. L-Alanine + 3-Oxopropanoate <=> Pyruvate + beta-Alanine (R00907, EC 2.6.1.18). Catalysed by beta-alanine--pyruvate transaminase: H4N61_00370.
  beta-Alanine <=> 3-Oxopropanoate. beta-Alanine + 2-Oxoglutarate <=> 3-Oxopropanoate + L-Glutamate (R00908, EC 2.6.1.19). Catalysed by 4-aminobutyrate aminotransferase / (S)-3-amino-2-methylpropionate transaminase / 5-aminovalerate transaminase: gabT (H4N61_04990).
  Acetyl-CoA => Malonyl-CoA. ATP + Acetyl-CoA + HCO3- <=> ADP + Orthophosphate + Malonyl-CoA (R00742, EC 6.4.1.2). Catalysed by acetyl-CoA carboxylase, biotin carboxylase subunit: accC (H4N61_08835); acetyl-CoA carboxylase carboxyl transferase subunit alpha: H4N61_15570; acetyl-CoA carboxylase carboxyl transferase subunit beta: H4N61_17850; acetyl-CoA carboxylase biotin carboxyl carrier protein: accB (H4N61_08830).
  (S)-Methylmalonate semialdehyde => Propanoyl-CoA. (S)-Methylmalonate semialdehyde + CoA + NAD+ <=> Propanoyl-CoA + CO2 + NADH + H+ (R00935, EC 1.2.1.27). Catalysed by malonate-semialdehyde dehydrogenase (acetylating) / methylmalonate-semialdehyde dehydrogenase: H4N61_00365, H4N61_00635.
  Succinate <=> Succinyl-CoA. ATP + Succinate + CoA <=> ADP + Orthophosphate + Succinyl-CoA (R00405, EC 6.2.1.5). Catalysed by succinyl-CoA synthetase alpha subunit: sucD (H4N61_13465); succinyl-CoA synthetase beta subunit: sucC (H4N61_13470).
  Glycerone phosphate => Methylglyoxal. Glycerone phosphate <=> Methylglyoxal + Orthophosphate (R01016, EC 4.2.3.3). Catalysed by methylglyoxal synthase: H4N61_15925.

[Modules complete in this genome]
  Methylcitrate cycle (M00982)
